AGORA2 Helicobacter pylori GAM260Bi: Valine, leucine, and isoleucine metabolism
Organism: Helicobacter pylori GAM260Bi
15 reactions and 8 genes.
Reactions are grouped by the subsystem they have in other AGORA2 strains.

- (S)-2-Aceto-2-hydroxybutanoate ⇌ (R)-3-Hydroxy-3-methyl-2-oxopentanoate in the cytoplasm. (S)-2-Aceto-2-hydroxybutanoate isomerase (EC 1.1.1.86, 5.4.99.3), encoded by WP_001207752.1 or HMPREF1417_RS06270 or WP_001207752.1 or HMPREF1417_RS06270. MetaNetX MNXR76597.
- (R)-2,3-Dihydroxy-3-methylpentanoate + NADP+ ⇌ (R)-3-Hydroxy-3-methyl-2-oxopentanoate + H+ + NADPH in the cytoplasm. (R)-2,3-Dihydroxy-3-methylpentanoate:NADP+ oxidoreductase (EC 1.1.1.86), encoded by HMPREF1417_RS06270 or WP_001207752.1 or HMPREF1417_RS06270 or WP_001207752.1. MetaNetX MNXR83171.
- H+ + 2 Pyruvate → (S)-2-Acetolactate + CO2 in the cytoplasm. acetolactate synthase (EC 2.2.1.6), encoded by WP_001232620.1. MetaNetX MNXR68259.
- (S)-2-Acetolactate ⇌ 2-Oxo-3-hydroxyisovalerate in the cytoplasm. (S)-2-Acetolactate isomerase (EC 5.4.99.3, 1.1.1.86), encoded by 1159045.3.343.peg. MetaNetX MNXR74397.
- (R)-2,3-Dihydroxy-3-methylbutanoate + NADP+ ⇌ 2-Oxo-3-hydroxyisovalerate + H+ + NADPH in the cytoplasm. ketol-acid reductoisomerase (2,3-dihydroxy-3-methylbutanoate) (EC 1.1.1.86), encoded by 1159045.3.343.peg. MetaNetX MNXR74267.
- (R)-2,3-Dihydroxy-3-methylbutanoate + NADP+ ⇌ (S)-2-Acetolactate + H+ + NADPH in the cytoplasm. ketol-acid reductoisomerase (2,3-dihydroxy-3-methylbutanoate) (EC 1.1.1.86), encoded by 1159045.3.343.peg. MetaNetX MNXR69294.
- H+ + Pyruvate + Thiamine diphosphate → CO2 + Hydroxy ethyl Thiamin diphosphate in the cytoplasm. pyruvatethiamin diphosphate acetaldehydetransferase (EC 2.2.1.6), encoded by WP_001232620.1. MetaNetX MNXR73600.
- 2-Oxoglutarate + L-isoleucine ⇌ 3-methyl-2-oxopentanoate + L-glutamate in the cytoplasm. Isoleucine Transaminase (EC 2.6.1.42), encoded by 1159045.3.1222_18.peg. Rhea 24804; KEGG R02199; MetaNetX MNXR96228.
- 3-methyl-2-oxopentanoate + CoA + NAD+ → 2-methylbutanoyl-CoA(4-) + CO2 + NADH in the cytoplasm. 2-oxoisovalerate dehydrogenase (acylating; 3-methyl-2-oxopentanoate) (EC 1.2.1.25), no gene assigned. MetaNetX MNXR79602.
- 2-Oxoglutarate + L-leucine ⇌ 4-methyl-2-oxopentanoate + L-glutamate in the cytoplasm. Leucine Transaminase (EC 2.6.1.42, 2.6.1.6, 2.6.1.67), encoded by 1159045.3.1222_18.peg. Rhea 18324; KEGG R01090; MetaNetX MNXR96229.
- 4-methyl-2-oxopentanoate + CoA + NAD+ ⇌ CO2 + Isovaleryl-CoA + NADH in the cytoplasm. 2-oxoisovalerate dehydrogenase (acylating; 4-methyl-2-oxopentaoate) (EC 1.2.1.25), no gene assigned. MetaNetX MNXR3955.
- 2-Oxoglutarate + L-valine ⇌ 3-methyl-2-oxobutanoate + L-glutamate in the cytoplasm. Valine Transaminase (EC 2.6.1.42, 2.6.1.6), encoded by 1159045.3.1222_18.peg. KEGG R01214; MetaNetX MNXR96230.
- (S)-2-Aceto-2-hydroxybutanoate + H+ + NADPH ⇌ (R)-2,3-Dihydroxy-3-methylpentanoate + NADP+ in the cytoplasm. ketol-acid reductoisomerase (2-Acetolactate) (EC 1.1.1.86), encoded by 1159045.3.343.peg.
- 2-methylacetoacetyl-CoA(4-) + CoA → Acetyl-CoA + Propanoyl-CoA in the cytoplasm. 2-Methylacetyl-CoA thiolase (EC 2.3.1.16), encoded by HMPREF1417_RS08305. MetaNetX MNXR342.
- Acetoacetate + Succinyl-CoA ⇌ Acetoacetyl-CoA + Succinate in the cytoplasm. 3-oxoacid CoA-transferase (Succinyl-CoA: acetoacetate) (EC 2.8.3.5), encoded by HMPREF1417_RS08295 or HMPREF1417_RS08300. MetaNetX MNXR3946.

Genes: HMPREF1417_RS06270, WP_001207752.1, WP_001232620.1, 1159045.3.343.peg, 1159045.3.1222_18.peg, HMPREF1417_RS08305, HMPREF1417_RS08295, HMPREF1417_RS08300